Cardiolipin Biosynthesis CL(i-12:0/i-13:0/a-21:0/18:2(9Z,11Z))[rac] (SMP0382266)

Organism: Homo sapiens
Category: Metabolite Pathway / Metabolic

Summary:
Cardiolipin (CL) is an important component of the inner mitochondrial membrane where it constitutes about 20% of the total lipid composition. It is essential for the optimal function of numerous enzymes that are involved in mitochondrial energy metabolism (Wikipedia). Cardiolipin biosynthesis occurs mainly in the mitochondria, but there also exists an alternative synthesis route for CDP-diacylglycerol that takes place in the endoplasmic reticulum. This second route may supplement this pathway. All membrane-localized enzymes are coloured dark green in the image. First, dihydroxyacetone phosphate (or glycerone phosphate) from glycolysis is used by the cytosolic enzyme glycerol-3-phosphate dehydrogenase [NAD(+)] to synthesize sn-glycerol 3-phosphate. Second, the mitochondrial outer membrane enzyme glycerol-3-phosphate acyltransferase esterifies an acyl-group to the sn-1 position of sn-glycerol 3-phosphate to form 1-acyl-sn-glycerol 3-phosphate (lysophosphatidic acid or LPA). Third, the enzyme 1-acyl-sn-glycerol-3-phosphate acyltransferase converts LPA into phosphatidic acid (PA or 1,2-diacyl-sn-glycerol 3-phosphate) by esterifying an acyl-group to the sn-2 position of the glycerol backbone. PA is then transferred to the inner mitochondrial membrane to continue cardiolipin synthesis. Fourth, magnesium-dependent phosphatidate cytidylyltransferase catalyzes the conversion of PA into CDP-diacylglycerol. Fifth, CDP-diacylglycerol--glycerol-3-phosphate 3-phosphatidyltransferase synthesizes phosphatidylglycerophosphate (PGP). Sixth, phosphatidylglycerophosphatase and protein-tyrosine phosphatase dephosphorylates PGP to form phosphatidylglycerol (PG). Last, cardiolipin synthase catalyzes the synthesis of cardiolipin by transferring a phosphatidyl group from a second CDP-diacylglycerol to PG. It requires a divalent metal cation cofactor.

Proteins:
Glycerol-3-phosphate dehydrogenase [NAD(+)], cytoplasmic (GPD1, P21695); 1-Acyl-sn-glycerol-3-phosphate acyltransferase epsilon (AGPAT5, Q9NUQ2); Phosphatidate cytidylyltransferase 2 (CDS2, O95674); CDP-diacylglycerol--glycerol-3-phosphate 3-phosphatidyltransferase, mitochondrial (PGS1, Q32NB8); Phosphatidylglycerophosphatase and protein-tyrosine phosphatase 1 (PTPMT1, Q8WUK0); Cardiolipin synthase (CRLS1, Q9UJA2)

Metabolites:
CDP-DG(a-21:0/18:2(9Z,11Z)); CDP-DG(i-12:0/i-13:0); Cytidine monophosphate; Cytidine triphosphate; Dihydroxyacetone phosphate; Glycerol 3-phosphate; Isododecanoyl-CoA; Isotridecanoyl-CoA; LysoPA(i-12:0/0:0); NAD; NADH; PA(i-12:0/i-13:0); PG(16:0/16:0); PGP(i-12:0/i-13:0)

Reactions among these elements:
1. Dihydroxyacetone phosphate + NADH => Glycerol 3-phosphate + NAD; catalysed by Glycerol-3-phosphate dehydrogenase [NAD(+)], cytoplasmic (GPD1)
2. Isododecanoyl-CoA + Glycerol 3-phosphate => Coenzyme A + LysoPA(i-12:0/0:0); catalysed by Glycerol-3-phosphate acyltransferase (GPAM)
3. LysoPA(i-12:0/0:0) + Isotridecanoyl-CoA => PA(i-12:0/i-13:0) + Coenzyme A; catalysed by 1-Acyl-sn-glycerol-3-phosphate acyltransferase epsilon (AGPAT5)
4. Cytidine triphosphate + PA(i-12:0/i-13:0) => Pyrophosphate + CDP-DG(i-12:0/i-13:0); catalysed by Phosphatidate cytidylyltransferase 2 (CDS2)
5. CDP-DG(i-12:0/i-13:0) + Glycerol 3-phosphate => PGP(i-12:0/i-13:0) + Cytidine monophosphate; catalysed by CDP-diacylglycerol--glycerol-3-phosphate 3-phosphatidyltransferase, mitochondrial (PGS1)

References:
PMID 16678169, PMID 21173190, PMID 22409430, PMID 16460752, PMID 24549054, PMID 7772607, PMID 14702039, PMID 17974005